Vitamin B6 metabolism in Staphylococcus pseudintermedius HKU10-03
Subsystem of KBase model GCF_000185885.1, a genome-scale metabolic model of Staphylococcus pseudintermedius HKU10-03. It holds 3 reactions and 4 genes.
The model file names no subsystems; reactions are grouped by the subsystem or pathway that their identifiers have in BiGG, VMH, KEGG or MetaCyc, so a group may be only a fragment of its pathway.

1. D-erythrose 4-phosphate:NAD+ oxidoreductase, EC 1.2.1.72
   H2O + NAD + D-Erythrose4-phosphate -> NADH + 2 H+ + 4-Phosphoerythronate  (cytosol)
   Genes: SPSINT_RS02535

2. O-Phospho-4-hydroxy-L-threonine phospho-lyase (adding water), EC 4.2.3.1
   H2O + 4-(Phosphonooxy)-threonine -> Phosphate + 4-Hydroxy-L-threonine  (cytosol)
   Genes: SPSINT_RS05380

3. Pyridoxal 5-phosphate synthase
   L-Glutamine + Glyceraldehyde3-phosphate + D-Ribulose5-phosphate -> 3 H2O + Phosphate + Pyridoxal phosphate + L-Glutamate + H+  (cytosol)
   Genes: SPSINT_RS01010 or SPSINT_RS01005

Genes: SPSINT_RS02535, SPSINT_RS05380, SPSINT_RS01010, SPSINT_RS01005